AGORA 1.03 Clostridium clariflavum DSM 19732: Tyrosine metabolism
Organism: Clostridium clariflavum DSM 19732
4 reactions and 8 genes.

- 3,4-Dihydroxymandelaldehyde + H+ + NADH ⇌ 3,4-Dihydroxyphenylethyleneglycol + NAD+ in the cytosol. 3, 4-Dihydroxyphenylethyleneglycol:NAD+ Oxidoreductase (EC 1.1.1.1), encoded by g.27460.CDS.2019 or g.27460.CDS.512 or g.27460.CDS.3687 or g.27460.CDS.4019 or g.27460.CDS.2595.
- NAD+ + Prephenate → 3-(4-hydroxyphenyl)pyruvate + CO2 + NADH in the cytosol. prephenate dehydrogenase (EC 1.3.1.12), encoded by 720554.3.peg.552.
- 2-Oxoglutarate + L-tyrosine ⇌ 3-(4-hydroxyphenyl)pyruvate + L-glutamate(1-) in the cytosol. Tyrosine Transaminase (EC 2.6.1.1, 2.6.1.5, 2.6.1.57), encoded by 720554.3.peg.4109.
- NADP+ + Prephenate → 3-(4-hydroxyphenyl)pyruvate + CO2 + NADPH in the cytosol. PrephenateNADP+ oxidoreductase(decarboxylating) (EC 1.3.1.13), encoded by g.27460.CDS.806.

Genes: g.27460.CDS.2019, g.27460.CDS.512, g.27460.CDS.3687, g.27460.CDS.4019, g.27460.CDS.2595, 720554.3.peg.552, g.27460.CDS.806, 720554.3.peg.4109